One subsystem of AGORA2 Escherichia coli KTE74, a genome-scale metabolic model of Escherichia coli KTE74, version 2.01: 205 reactions and 74 genes (part 1 of 2).

- 2-Acyl-1-(1-Alkenyl)-Sn-Glycero-3-Phosphate + H2O ⇌ 1-Alkenyl-2-acylglycerol + 2 H+ + phosphate in the cytosol. 2-Acyl-1-(1-alkenyl)-sn-glycero-3-phosphate hydrolase, encoded by WP_001298457.1.
- 1-Alkenyl-2-acylglycerol + CDPcholine ⇌ Choline plasmalogen + CMP + H+ in the cytosol. CDPcholine:1-alkenyl-2-acylglycerol cholinephosphotransferase, encoded by WP_001296197.1.
- 1-alkyl-sn-glycerol 3-phosphate(1-) + Acetyl-CoA + H+ ⇌ 2-Acetyl-1-alkyl-sn-glycero-3-phosphate + CoA in the cytosol. Acetyl-CoA:1-alkyl-sn-glycero-3-phosphate 2-O-acetyltransferase, encoded by WP_001571523.1 or A1UK_RS13860.
- 14-methyl-hexa-decanoyl-ACP + CoA ⇌ acyl carrier protein + fa12coa,Anteiso-C17:0 CoA Anteisoheptadecanoyl-CoA in the cytosol. 14-methyl-hexa-decanoyl-ACP[acyl-carrier-protein] transferase (EC 2.3.1.180), encoded by A1UK_RS17230. MetaNetX MNXR53361.
- 2-methylbutanoyl-CoA(4-) + acyl carrier protein ⇌ 2-methylbutanoyl-ACP,2-methylbutyryl-ACP + CoA in the cytosol. 2-methylbutanoyl-CoA[acyl-carrier-protein] transferase (EC 2.3.1.180), encoded by A1UK_RS17230. MetaNetX MNXR53357.
- 12-methyl-tetra-decanoyl-ACP + CoA ⇌ acyl carrier protein + fa4coa,Anteiso-C15:0 CoA Anteisopentadecanoyl-CoA in the cytosol. 12-methyl-tetra-decanoyl-ACP[acyl-carrier-protein] transferase (EC 2.3.1.180), encoded by A1UK_RS17230. MetaNetX MNXR53360.
- acyl carrier protein + isobutyryl-CoA(4-) ⇌ 2-methylpropionyl-ACP,isobutyryl-ACP + CoA in the cytosol. 2-methylpropionyl-CoA[acyl-carrier-protein] transferase (EC 2.3.1.180), encoded by A1UK_RS17230. MetaNetX MNXR53359.
- 14-methyl-pentadecanoyl-ACP + CoA ⇌ acyl carrier protein + fa6coa,Iso-C16:0 CoA Isohexadecanoyl-CoA in the cytosol. 14-methyl-pentadecanoyl-ACP[acyl-carrier-protein] transferase (EC 2.3.1.180), encoded by A1UK_RS17230. MetaNetX MNXR53365.
- 15-methyl-hexa-decanoyl-ACP + CoA ⇌ acyl carrier protein + fa11coa, Iso-C17:0 CoA Isoheptadecanoyl-CoA in the cytosol. 15-methyl-hexa-decanoyl-ACP[acyl-carrier-protein] transferase (EC 2.3.1.180), encoded by A1UK_RS17230. MetaNetX MNXR53363.
- 13-methyl-tetra-decanoyl-ACP + CoA ⇌ acyl carrier protein + fa3coa,Iso-C15:0 CoA Isopentadecanoyl-CoA in the cytosol. 13-methyl-tetra-decanoyl-ACP[acyl-carrier-protein] transferase (EC 2.3.1.180), encoded by A1UK_RS17230. MetaNetX MNXR53362.
- 12-methyl-tridecanoyl-ACP + CoA ⇌ acyl carrier protein + fa1coa,Iso-C14:0 CoA Isotetradecanoyl-CoA in the cytosol. 12-methyl-tridecanoyl-ACP[acyl-carrier-protein] transferase (EC 2.3.1.180), encoded by A1UK_RS17230. MetaNetX MNXR53364.
- acyl carrier protein + Isovaleryl-CoA ⇌ 3-methylbutanoyl-ACP,isovaleryl-ACP + CoA in the cytosol. 3-methylbutanoyl-CoA[acyl-carrier-protein] transferase (EC 2.3.1.180), encoded by A1UK_RS17230. MetaNetX MNXR53358.
- CoA + Palmitoyl-ACP (n-C16:0ACP) ⇌ acyl carrier protein + Palmitoyl-CoA (n-C16:0CoA) in the cytosol. hexadecanoyl-ACP[acyl-carrier-protein] transferase (EC 2.3.1.180), encoded by A1UK_RS17230. MetaNetX MNXR78083.
- CoA + Octadecanoyl-ACP (n-C18:0ACP) ⇌ acyl carrier protein + Stearoyl-CoA (n-C18:0CoA) in the cytosol. stearyl-ACP[acyl-carrier-protein] transferase (EC 2.3.1.180), encoded by A1UK_RS17230. MetaNetX MNXR53368.
- CoA + Myristoyl-ACP (n-C14:0ACP) ⇌ acyl carrier protein + Tetradecanoyl-CoA (n-C14:0CoA) in the cytosol. tetradecanoyl-ACP[acyl-carrier-protein] transferase (EC 2.3.1.180), encoded by A1UK_RS17230. MetaNetX MNXR53366.
- 1-tetradecanoyl-sn-glycerol 3-phosphate + Tetradecanoyl-CoA (n-C14:0CoA) → CoA + 1,2-ditetradecanoyl-sn-glycerol 3-phosphate in the cytosol. myristoyl-1-acylglycerol-3-phosphate O-acyltransferase (EC 2.3.1.51), encoded by A1UK_RS07175 or WP_000965712.1. MetaNetX MNXR94333.
- CTP + H+ + 1,2-ditetradecanoyl-sn-glycerol 3-phosphate → CDP-1,2-ditetradecanoylglycerol + Diphosphate in the cytosol. CDP-diacylglycerol synthetase (n-C14:0) (EC 2.7.7.41), encoded by A1UK_RS22050 or A1UK_RS15640. MetaNetX MNXR82152.
- CDP-1,2-ditetradecanoylglycerol + H2O → CMP + 2 H+ + 1,2-ditetradecanoyl-sn-glycerol 3-phosphate in the cytosol. CDP-Diacylglycerol pyrophostatase (n-C14:0) (EC 3.6.1.26), encoded by A1UK_RS02475 or WP_000708998.1. MetaNetX MNXR81884.
- CDP-1,2-ditetradecanoylglycerol + Glycerol 3-phosphate → CMP + H+ + Phosphatidylglycerophosphate (ditetradecanoyl, n-C14:0) in the cytosol. Phosphatidylglycerol synthase (n-C14:0) (EC 2.7.8.5), encoded by WP_001160187.1 or A1UK_RS15645 or A1UK_RS13060. MetaNetX MNXR69693.
- H2O + Phosphatidylglycerophosphate (ditetradecanoyl, n-C14:0) → Phosphatidylglycerol (ditetradecanoyl, n-C14:0) + phosphate in the cytosol. phosphatidylglycerol phosphate phosphatase (n-C14:0) (EC 3.1.3.27), encoded by (A1UK_RS20895 or WP_000154044.1) or (WP_001256530.1 or A1UK_RS16085). MetaNetX MNXR94243.
- 2 Phosphatidylglycerol (ditetradecanoyl, n-C14:0) ⇌ cardiolipin (tetratetradecanoyl, n-C14:0) + Glycerol in the cytosol. myristoyl-cardiolipin synthase (EC 2.7.8.-), encoded by A1UK_RS18970 or A1UK_RS16545. MetaNetX MNXR94338.
- 2 Phosphatidylglycerol (dihexadecanoyl, n-C16:0) ⇌ cardiolipin (tetrahexadecanoyl, n-C16:0) + Glycerol in the cytosol. palmitoyl-cardiolipin synthase (EC 2.7.8.-), encoded by A1UK_RS16545 or A1UK_RS18970. MetaNetX MNXR80553.
- 2 Phosphatidylglycerol (dioctadecanoyl, n-C18:0) ⇌ cardiolipin (tetraoctadecanoyl, n-C18:0) + Glycerol in the cytosol. stearoyl-cardiolipin synthase (EC 2.7.8.-), encoded by A1UK_RS18970 or A1UK_RS16545. MetaNetX MNXR80555.
- 2 Phosphatidylglycerol (12-methyl-tetradecanoyl, anteiso-C15) ⇌ cardiolipin (12-methyl-tetradecanoyl, anteiso-C15) + Glycerol in the cytosol. anteisopentadecanoyl-cardiolipin synthase (EC 2.7.8.-), encoded by A1UK_RS16545 or A1UK_RS18970. MetaNetX MNXR80560.
- 2 Phosphatidylglycerol (14-methyl-hexadecanoyl, anteiso-C17) ⇌ cardiolipin (14-methyl-hexadecanoyl, anteiso-C17) + Glycerol in the cytosol. anteisoheptadecanoyl-cardiolipin synthase (EC 2.7.8.-), encoded by A1UK_RS18970 or A1UK_RS16545. MetaNetX MNXR80557.
- 2 Phosphatidylglycerol (12-methyltridecanoyl, iso-C14) ⇌ cardiolipin (12-methyl-tridecanoyl, iso-C14) + Glycerol in the cytosol. isotetradecanoyl-cardiolipin synthase (EC 2.7.8.-), encoded by A1UK_RS18970 or A1UK_RS16545. MetaNetX MNXR80558.
- 2 Phosphatidylglycerol (13-methyltetradecanoyl, iso-C15) ⇌ cardiolipin (13-methyl-tetradecanoyl, iso-C15) + Glycerol in the cytosol. isopentadecanoyl-cardiolipin synthase (EC 2.7.8.-), encoded by A1UK_RS18970 or A1UK_RS16545. MetaNetX MNXR80559.
- 2 Phosphatidylglycerol (14-methylpentadecanoyl, iso-C16) ⇌ cardiolipin (14-methyl-pentadecanoyl, iso-C16) + Glycerol in the cytosol. isohexadecanoyl-cardiolipin synthase (EC 2.7.8.-), encoded by A1UK_RS16545 or A1UK_RS18970. MetaNetX MNXR80561.
- 2 Phosphatidylglycerol (15-methyl-hexadecanoyl, iso-C17) ⇌ cardiolipin (15-methyl-hexadecanoyl, iso-C17) + Glycerol in the cytosol. isoheptadecanoyl-cardiolipin synthase (EC 2.7.8.-), encoded by A1UK_RS18970 or A1UK_RS16545. MetaNetX MNXR80556.
- Glycerol + NAD+ → glycerone + H+ + NADH in the cytosol. Glycerol dehydrogenase (EC 1.1.1.6), encoded by (A1UK_RS04820 or WP_000374017.1 or WP_001572030.1 or A1UK_RS02325 or A1UK_RS19795) or (WP_001572030.1 or WP_000374017.1 or A1UK_RS04820 or A1UK_RS19795 or A1UK_RS02325). MetaNetX MNXR69172.
- ATP + Glycerol → ADP + Glycerol 3-phosphate + H+ in the cytosol. Glycerol Kinase (EC 2.7.1.30), encoded by WP_000136788.1 or A1UK_RS02435. Rhea 21647; KEGG R00847; MetaNetX MNXR100348.
- Dodecanoyl-ACP (n-C12:0ACP) + Glycerol 3-phosphate → 1-acyl-sn-glycerol 3-phosphate(2-) + acyl carrier protein in the cytosol. glycerol-3-phosphate acyltransferase (C12:0) (EC 2.3.1.15), encoded by (WP_001272796.1 or A1UK_RS01815) or (A1UK_RS06970 and A1UK_RS17240). MetaNetX MNXR55513.
- 1-acyl-sn-glycerol 3-phosphate(2-) + Dodecanoyl-ACP (n-C12:0ACP) → acyl carrier protein + 1,2-didodecanoyl-sn-glycerol 3-phosphate in the cytosol. 1-tetradecanoyl-sn-glycerol 3-phosphate O-acyltransferase (n-C12:0) (EC 2.3.1.51), encoded by WP_000965712.1 or A1UK_RS07175. MetaNetX MNXR68311.
- CTP + H+ + 1,2-didodecanoyl-sn-glycerol 3-phosphate → CDP-1,2-didodecanoylglycerol + Diphosphate in the cytosol. CDP-diacylglycerol synthetase (n-C12:0) (EC 2.7.7.41), encoded by A1UK_RS15640 or A1UK_RS22050. MetaNetX MNXR68647.
- CDP-1,2-didodecanoylglycerol + H2O → CMP + 2 H+ + 1,2-didodecanoyl-sn-glycerol 3-phosphate in the cytosol. CDP-Diacylglycerol pyrophostatase (n-C12:0) (EC 3.6.1.26), encoded by A1UK_RS02475 or WP_000708998.1. MetaNetX MNXR68488.
- CDP-1,2-didodecanoylglycerol + Glycerol 3-phosphate → CMP + H+ + Phosphatidylglycerophosphate (didodecanoyl, n-C12:0) in the cytosol. Phosphatidylglycerol synthase (n-C12:0) (EC 2.7.8.5), encoded by A1UK_RS15645 or A1UK_RS13060 or WP_001160187.1. MetaNetX MNXR69692.
- H2O + Phosphatidylglycerophosphate (didodecanoyl, n-C12:0) → Phosphatidylglycerol (didodecanoyl, n-C12:0) + phosphate in the cytosol. phosphatidylglycerol phosphate phosphatase (n-C14:0) (EC 3.1.3.27), encoded by (A1UK_RS20895 or WP_000154044.1) or (WP_001256530.1 or A1UK_RS16085). MetaNetX MNXR69680.
- CDP-1,2-didodecanoylglycerol + L-serine → CMP + H+ + phosphatidylserine (didodecanoyl, n-C12:0) in the cytosol. Phosphatidylserine syntase (n-C12:0) (EC 2.7.8.8), encoded by A1UK_RS09660. MetaNetX MNXR69812.
- H+ + phosphatidylserine (didodecanoyl, n-C12:0) → CO2 + phosphatidylethanolamine (didodecanoyl, n-C12:0) in the cytosol. Phosphatidylserine decarboxylase (n-C12:0) (EC 4.1.1.65), encoded by WP_001572265.1 or A1UK_RS00950. MetaNetX MNXR84034.
- 1-acyl-sn-glycerol 3-phosphate(2-) + H2O → laurate + Glycerol 3-phosphate + H+ in the cytosol. Lysophospholipase L1 (2-acylglycerophosphotidate, n-C12:0) (EC 3.1.1.5), encoded by WP_000487654.1 or A1UK_RS02985. MetaNetX MNXR3269.
- Glycerol 3-phosphate + Myristoyl-ACP (n-C14:0ACP) → 1-tetradecanoyl-sn-glycerol 3-phosphate + acyl carrier protein in the cytosol. glycerol-3-phosphate acyltransferase (C14:0) (EC 2.3.1.15), encoded by (A1UK_RS01815 or WP_001272796.1) or (A1UK_RS17240 and A1UK_RS06970). MetaNetX MNXR69065.
- 1-tetradecanoyl-sn-glycerol 3-phosphate + Myristoyl-ACP (n-C14:0ACP) → acyl carrier protein + 1,2-ditetradecanoyl-sn-glycerol 3-phosphate in the cytosol. 1-tetradecanoyl-sn-glycerol 3-phosphate O-acyltransferase (n-C14:0) (EC 2.3.1.51), encoded by A1UK_RS07175 or WP_000965712.1. MetaNetX MNXR81582.
- 1-tetradecanoyl-sn-glycerol 3-phosphate + H2O → Glycerol 3-phosphate + H+ + tetradecanoate (n-C14:0) in the cytosol. Lysophospholipase L1 (2-acylglycerophosphotidate, n-C14:0) (EC 3.1.1.5), encoded by A1UK_RS02985 or WP_000487654.1. MetaNetX MNXR3270.
- Glycerol 3-phosphate + cis-tetradec-7-enoyl-[acyl-carrier protein] (n-C14:1) → 1-tetradec-7-enoyl-sn-glycerol 3-phosphate + acyl carrier protein in the cytosol. glycerol-3-phosphate acyltransferase (C14:1) (EC 2.3.1.15), encoded by (WP_001272796.1 or A1UK_RS01815) or (A1UK_RS17240 and A1UK_RS06970). MetaNetX MNXR69066.
- 1-tetradec-7-enoyl-sn-glycerol 3-phosphate + cis-tetradec-7-enoyl-[acyl-carrier protein] (n-C14:1) → acyl carrier protein + 1,2-ditetradec-7-enoyl-sn-glycerol 3-phosphate in the cytosol. 1-tetradec-7-enoyl-sn-glycerol 3-phosphate O-acyltransferase (n-C14:1) (EC 2.3.1.51), encoded by WP_000965712.1 or A1UK_RS07175. MetaNetX MNXR68313.
- CTP + H+ + 1,2-ditetradec-7-enoyl-sn-glycerol 3-phosphate → CDP-1,2-ditetradec-7-enoylglycerol + Diphosphate in the cytosol. CDP-diacylglycerol synthetase (n-C14:1) (EC 2.7.7.41), encoded by A1UK_RS15640 or A1UK_RS22050. MetaNetX MNXR68649.
- CDP-1,2-ditetradec-7-enoylglycerol + H2O → CMP + 2 H+ + 1,2-ditetradec-7-enoyl-sn-glycerol 3-phosphate in the cytosol. CDP-Diacylglycerol pyrophostatase (n-C14:1) (EC 3.6.1.26), encoded by WP_000708998.1 or A1UK_RS02475. MetaNetX MNXR68490.
- CDP-1,2-ditetradec-7-enoylglycerol + Glycerol 3-phosphate → CMP + H+ + Phosphatidylglycerophosphate (ditetradec-7-enoyl, n-C14:1) in the cytosol. Phosphatidylglycerol synthase (n-C14:1) (EC 2.7.8.5), encoded by A1UK_RS15645 or A1UK_RS13060 or WP_001160187.1. MetaNetX MNXR69694.
- H2O + Phosphatidylglycerophosphate (ditetradec-7-enoyl, n-C14:1) → Phosphatidylglycerol (ditetradec-7-enoyl, n-C14:1) + phosphate in the cytosol. phosphatidylglycerol phosphate phosphatase (n-C14:1) (EC 3.1.3.27), encoded by (WP_000154044.1 or A1UK_RS20895) or (WP_001256530.1 or A1UK_RS16085). MetaNetX MNXR94244.
- CDP-1,2-ditetradec-7-enoylglycerol + L-serine → CMP + H+ + phosphatidylserine (ditetradec-7-enoyl, n-C14:1) in the cytosol. Phosphatidylserine syntase (n-C14:1) (EC 2.7.8.8), encoded by A1UK_RS09660. MetaNetX MNXR69814.
- H+ + phosphatidylserine (ditetradec-7-enoyl, n-C14:1) → CO2 + phosphatidylethanolamine (ditetradec-7-enoyl, n-C14:1) in the cytosol. Phosphatidylserine decarboxylase (n-C14:1) (EC 4.1.1.65), encoded by A1UK_RS00950 or WP_001572265.1. MetaNetX MNXR94266.
- 1-tetradec-7-enoyl-sn-glycerol 3-phosphate + H2O → Glycerol 3-phosphate + H+ + tetradecenoate (n-C14:1) in the cytosol. Lysophospholipase L1 (2-acylglycerophosphotidate, n-C14:1) (EC 3.1.1.5), encoded by A1UK_RS02985 or WP_000487654.1. MetaNetX MNXR69333.
- Glycerol 3-phosphate + Palmitoyl-ACP (n-C16:0ACP) → 1-hexadecanoyl-sn-glycerol 3-phosphate + acyl carrier protein in the cytosol. glycerol-3-phosphate acyltransferase (C16:0) (EC 2.3.1.15), encoded by (A1UK_RS01815 or WP_001272796.1) or (A1UK_RS17240 and A1UK_RS06970). MetaNetX MNXR69067.
- 1-hexadecanoyl-sn-glycerol 3-phosphate + Palmitoyl-CoA (n-C16:0CoA) → CoA + 1,2-dihexadecanoyl-sn-glycerol 3-phosphate in the cytosol. palmitoyl-1-acylglycerol-3-phosphate O-acyltransferase (EC 2.3.1.51), encoded by WP_000965712.1 or A1UK_RS07175. MetaNetX MNXR94332.
- CTP + H+ + 1,2-dihexadecanoyl-sn-glycerol 3-phosphate → CDP-1,2-dihexadecanoylglycerol + Diphosphate in the cytosol. CDP-diacylglycerol synthetase (n-C16:0) (EC 2.7.7.41), encoded by A1UK_RS22050 or A1UK_RS15640. MetaNetX MNXR82153.
- CDP-1,2-dihexadecanoylglycerol + H2O → CMP + 2 H+ + 1,2-dihexadecanoyl-sn-glycerol 3-phosphate in the cytosol. CDP-Diacylglycerol pyrophostatase (n-C16:0) (EC 3.6.1.26), encoded by WP_000708998.1 or A1UK_RS02475. MetaNetX MNXR81885.
- CDP-1,2-dihexadecanoylglycerol + Glycerol 3-phosphate → CMP + H+ + Phosphatidylglycerophosphate (dihexadecanoyl, n-C16:0) in the cytosol. Phosphatidylglycerol synthase (n-C16:0) (EC 2.7.8.5), encoded by A1UK_RS15645 or A1UK_RS13060 or WP_001160187.1. MetaNetX MNXR69695.
- H2O + Phosphatidylglycerophosphate (dihexadecanoyl, n-C16:0) → Phosphatidylglycerol (dihexadecanoyl, n-C16:0) + phosphate in the cytosol. phosphatidylglycerol phosphate phosphatase (n-C16:0) (EC 3.1.3.27), encoded by (A1UK_RS20895 or WP_000154044.1) or (WP_001256530.1 or A1UK_RS16085). MetaNetX MNXR69683.
- CDP-1,2-dihexadecanoylglycerol + L-serine → CMP + H+ + phosphatidylserine (dihexadecanoyl, n-C16:0) in the cytosol. Phosphatidylserine syntase (n-C16:0) (EC 2.7.8.8), encoded by A1UK_RS09660. MetaNetX MNXR69815.
- H+ + phosphatidylserine (dihexadecanoyl, n-C16:0) → CO2 + phosphatidylethanolamine (dihexadecanoyl, n-C16:0) in the cytosol. Phosphatidylserine decarboxylase (n-C16:0) (EC 4.1.1.65), encoded by A1UK_RS00950 or WP_001572265.1. MetaNetX MNXR69804.
- 1-hexadecanoyl-sn-glycerol 3-phosphate + Palmitoyl-ACP (n-C16:0ACP) → acyl carrier protein + 1,2-dihexadecanoyl-sn-glycerol 3-phosphate in the cytosol. 1-hexadecanoyl-sn-glycerol 3-phosphate O-acyltransferase (n-C16:0) (EC 2.3.1.51), encoded by WP_000965712.1 or A1UK_RS07175. MetaNetX MNXR81583.
- 1-hexadecanoyl-sn-glycerol 3-phosphate + H2O → Glycerol 3-phosphate + H+ + Hexadecanoate (n-C16:0) in the cytosol. Lysophospholipase L1 (2-acylglycerophosphotidate, n-C16:0) (EC 3.1.1.5), encoded by A1UK_RS02985 or WP_000487654.1. MetaNetX MNXR69334.
- Glycerol 3-phosphate + cis-hexadec-9-enoyl-[acyl-carrier protein] (n-C16:1) → 1-hexadec-9-enoyl-sn-glycerol 3-phosphate + acyl carrier protein in the cytosol. glycerol-3-phosphate acyltransferase (C16:1) (EC 2.3.1.15), encoded by (A1UK_RS01815 or WP_001272796.1) or (A1UK_RS06970 and A1UK_RS17240). MetaNetX MNXR82925.
- 1-hexadec-9-enoyl-sn-glycerol 3-phosphate + cis-hexadec-9-enoyl-[acyl-carrier protein] (n-C16:1) → acyl carrier protein + 1,2-dihexadec-9-enoyl-sn-glycerol 3-phosphate in the cytosol. 1-hexadec-7-enoyl-sn-glycerol 3-phosphate O-acyltransferase (n-C16:1) (EC 2.3.1.51), encoded by WP_000965712.1 or A1UK_RS07175. MetaNetX MNXR81585.
- CTP + H+ + 1,2-dihexadec-9-enoyl-sn-glycerol 3-phosphate → CDP-1,2-dihexadec-9-enoylglycerol + Diphosphate in the cytosol. CDP-diacylglycerol synthetase (n-C16:1) (EC 2.7.7.41), encoded by A1UK_RS15640 or A1UK_RS22050. MetaNetX MNXR68652.
- CDP-1,2-dihexadec-9-enoylglycerol + H2O → CMP + 2 H+ + 1,2-dihexadec-9-enoyl-sn-glycerol 3-phosphate in the cytosol. CDP-Diacylglycerol pyrophostatase (n-C16:1) (EC 3.6.1.26), encoded by WP_000708998.1 or A1UK_RS02475. MetaNetX MNXR68493.
- CDP-1,2-dihexadec-9-enoylglycerol + Glycerol 3-phosphate → CMP + H+ + Phosphatidylglycerophosphate (dihexadec-9-enoyl, n-C16:1) in the cytosol. Phosphatidylglycerol synthase (n-C16:1) (EC 2.7.8.5), encoded by WP_001160187.1 or A1UK_RS13060 or A1UK_RS15645. MetaNetX MNXR69697.
- H2O + Phosphatidylglycerophosphate (dihexadec-9-enoyl, n-C16:1) → Phosphatidylglycerol (dihexadec-9-enoyl, n-C16:1) + phosphate in the cytosol. phosphatidylglycerol phosphate phosphatase (n-C16:1) (EC 3.1.3.27), encoded by (A1UK_RS20895 or WP_000154044.1) or (A1UK_RS16085 or WP_001256530.1). MetaNetX MNXR69685.
- CDP-1,2-dihexadec-9-enoylglycerol + L-serine → CMP + H+ + phosphatidylserine (dihexadec-9-enoyl, n-C16:1) in the cytosol. Phosphatidylserine syntase (n-C16:1) (EC 2.7.8.8), encoded by A1UK_RS09660. MetaNetX MNXR69816.
- H+ + phosphatidylserine (dihexadec-9-enoyl, n-C16:1) → CO2 + phosphatidylethanolamine (dihexadec-9enoyl, n-C16:1) in the cytosol. Phosphatidylserine decarboxylase (n-C16:1) (EC 4.1.1.65), encoded by WP_001572265.1 or A1UK_RS00950. MetaNetX MNXR84036.
- 1-hexadec-9-enoyl-sn-glycerol 3-phosphate + H2O → Glycerol 3-phosphate + H+ + Hexadecenoate (n-C16:1) in the cytosol. Lysophospholipase L1 (2-acylglycerophosphotidate, n-C16:1) (EC 3.1.1.5), encoded by WP_000487654.1 or A1UK_RS02985. MetaNetX MNXR80380.
- Glycerol 3-phosphate + Octadecanoyl-ACP (n-C18:0ACP) → 1-octadecanoyl-sn-glycerol 3-phosphate + acyl carrier protein in the cytosol. glycerol-3-phosphate acyltransferase (C18:0) (EC 2.3.1.15), encoded by (WP_001272796.1 or A1UK_RS01815) or (A1UK_RS17240 and A1UK_RS06970). MetaNetX MNXR82926.
- 1-octadecanoyl-sn-glycerol 3-phosphate + Stearoyl-CoA (n-C18:0CoA) → CoA + 1,2-dioctadecanoyl-sn-glycerol 3-phosphate in the cytosol. stearoyl-1-acylglycerol-3-phosphate O-acyltransferase (EC 2.3.1.51), encoded by A1UK_RS07175 or WP_000965712.1. MetaNetX MNXR94334.
- CTP + H+ + 1,2-dioctadecanoyl-sn-glycerol 3-phosphate → CDP-1,2-dioctadecanoylglycerol + Diphosphate in the cytosol. CDP-diacylglycerol synthetase (n-C18:0) (EC 2.7.7.41), encoded by A1UK_RS22050 or A1UK_RS15640. MetaNetX MNXR82154.
- CDP-1,2-dioctadecanoylglycerol + H2O → CMP + 2 H+ + 1,2-dioctadecanoyl-sn-glycerol 3-phosphate in the cytosol. CDP-Diacylglycerol pyrophostatase (n-C18:0) (EC 3.6.1.26), encoded by A1UK_RS02475 or WP_000708998.1. MetaNetX MNXR81886.
- CDP-1,2-dioctadecanoylglycerol + Glycerol 3-phosphate → CMP + H+ + Phosphatidylglycerophosphate (dioctadecanoyl, n-C18:0) in the cytosol. Phosphatidylglycerol synthase (n-C18:0) (EC 2.7.8.5), encoded by A1UK_RS15645 or A1UK_RS13060 or WP_001160187.1. MetaNetX MNXR69698.
- H2O + Phosphatidylglycerophosphate (dioctadecanoyl, n-C18:0) → Phosphatidylglycerol (dioctadecanoyl, n-C18:0) + phosphate in the cytosol. phosphatidylglycerol phosphate phosphatase (n-C18:0) (EC 3.1.3.27), encoded by (A1UK_RS20895 or WP_000154044.1) or (A1UK_RS16085 or WP_001256530.1). MetaNetX MNXR69686.
- CDP-1,2-dioctadecanoylglycerol + L-serine → CMP + H+ + phosphatidylserine (dioctadecanoyl, n-C18:0) in the cytosol. Phosphatidylserine syntase (n-C18:0) (EC 2.7.8.8), encoded by A1UK_RS09660. MetaNetX MNXR69817.
- H+ + phosphatidylserine (dioctadecanoyl, n-C18:0) → CO2 + phosphatidylethanolamine (dioctadecanoyl, n-C18:0) in the cytosol. Phosphatidylserine decarboxylase (n-C18:0) (EC 4.1.1.65), encoded by WP_001572265.1 or A1UK_RS00950. MetaNetX MNXR69806.
- 1-octadecanoyl-sn-glycerol 3-phosphate + Octadecanoyl-ACP (n-C18:0ACP) → acyl carrier protein + 1,2-dioctadecanoyl-sn-glycerol 3-phosphate in the cytosol. 1-octadecanoyl-sn-glycerol 3-phosphate O-acyltransferase (n-C18:0) (EC 2.3.1.51), encoded by A1UK_RS07175 or WP_000965712.1. MetaNetX MNXR81586.
- 1-octadecanoyl-sn-glycerol 3-phosphate + H2O → Glycerol 3-phosphate + H+ + octadecanoate (n-C18:0) in the cytosol. Lysophospholipase L1 (2-acylglycerophosphotidate, n-C18:0) (EC 3.1.1.5), encoded by WP_000487654.1 or A1UK_RS02985. MetaNetX MNXR69336.
- Glycerol 3-phosphate + cis-octadec-11-enoyl-[acyl-carrier protein] (n-C18:1) → 1-octadec-11-enoyl-sn-glycerol 3-phosphate + acyl carrier protein in the cytosol. glycerol-3-phosphate acyltransferase (C18:1) (EC 2.3.1.15), encoded by (WP_001272796.1 or A1UK_RS01815) or (A1UK_RS06970 and A1UK_RS17240). MetaNetX MNXR82928.
- 1-octadec-11-enoyl-sn-glycerol 3-phosphate + cis-octadec-11-enoyl-[acyl-carrier protein] (n-C18:1) → acyl carrier protein + 1,2-dioctadec-11-enoyl-sn-glycerol 3-phosphate in the cytosol. 1-octadec-7-enoyl-sn-glycerol 3-phosphate O-acyltransferase (n-C18:1) (EC 2.3.1.51), encoded by A1UK_RS07175 or WP_000965712.1. MetaNetX MNXR81588.
- CTP + H+ + 1,2-dioctadec-11-enoyl-sn-glycerol 3-phosphate → CDP-1,2-dioctadec-11-enoylglycerol + Diphosphate in the cytosol. CDP-diacylglycerol synthetase (n-C18:1) (EC 2.7.7.41), encoded by A1UK_RS15640 or A1UK_RS22050. MetaNetX MNXR68654.
- CDP-1,2-dioctadec-11-enoylglycerol + H2O → CMP + 2 H+ + 1,2-dioctadec-11-enoyl-sn-glycerol 3-phosphate in the cytosol. CDP-Diacylglycerol pyrophostatase (n-C18:1) (EC 3.6.1.26), encoded by A1UK_RS02475 or WP_000708998.1. MetaNetX MNXR68495.
- CDP-1,2-dioctadec-11-enoylglycerol + Glycerol 3-phosphate → CMP + H+ + Phosphatidylglycerophosphate (dioctadec-11-enoyl, n-C18:1) in the cytosol. Phosphatidylglycerol synthase (n-C18:1) (EC 2.7.8.5), encoded by WP_001160187.1 or A1UK_RS15645 or A1UK_RS13060. MetaNetX MNXR69699.
- H2O + Phosphatidylglycerophosphate (dioctadec-11-enoyl, n-C18:1) → Phosphatidylglycerol (dioctadec-11-enoyl, n-C18:1) + phosphate in the cytosol. phosphatidylglycerol phosphate phosphatase (n-C18:1) (EC 3.1.3.27), encoded by (WP_000154044.1 or A1UK_RS20895) or (A1UK_RS16085 or WP_001256530.1). MetaNetX MNXR69687.
- CDP-1,2-dioctadec-11-enoylglycerol + L-serine → CMP + H+ + phosphatidylserine (dioctadec-11-enoyl, n-C18:1) in the cytosol. Phosphatidylserine syntase (n-C18:1) (EC 2.7.8.8), encoded by A1UK_RS09660. MetaNetX MNXR69818.
- H+ + phosphatidylserine (dioctadec-11-enoyl, n-C18:1) → CO2 + phosphatidylethanolamine (dioctadec-11-enoyl, n-C18:1) in the cytosol. Phosphatidylserine decarboxylase (n-C18:1) (EC 4.1.1.65), encoded by WP_001572265.1 or A1UK_RS00950. MetaNetX MNXR69807.
- 1-octadec-11-enoyl-sn-glycerol 3-phosphate + H2O → Glycerol 3-phosphate + H+ + octadecenoate (n-C18:1) in the cytosol. Lysophospholipase L1 (2-acylglycerophosphotidate, n-C18:1) (EC 3.1.1.5), encoded by A1UK_RS02985 or WP_000487654.1. MetaNetX MNXR69337.
- fa4coa,Anteiso-C15:0 CoA Anteisopentadecanoyl-CoA + Glycerol 3-phosphate + H+ → 1-anteisopentadecanoyl-sn-glycerol 3-phosphate (12-methyl-tetradecanoyl, anteiso-C15) + CoA in the cytosol. anteisopentadecanoyl-glycerol-3-phosphate O-acyltransferase (EC 2.3.1.15), encoded by (A1UK_RS01815 or WP_001272796.1) or (A1UK_RS17240 and A1UK_RS06970). MetaNetX MNXR28666.
- 1-anteisopentadecanoyl-sn-glycerol 3-phosphate (12-methyl-tetradecanoyl, anteiso-C15) + fa4coa,Anteiso-C15:0 CoA Anteisopentadecanoyl-CoA → CoA + H+ + 1,2-dianteisopentadecanoyl-sn-glycerol 3-phosphate (12-methyl-tetradecanoyl, anteiso-C15) in the cytosol. anteisopentadecanoyl-1-acylglycerol-3-phosphate O-acyltransferase (EC 2.3.1.51), encoded by A1UK_RS07175 or WP_000965712.1. MetaNetX MNXR28675.
- CTP + H+ + 1,2-dianteisopentadecanoyl-sn-glycerol 3-phosphate (12-methyl-tetradecanoyl, anteiso-C15) → CDP-1,2-dianteisopentadecanoylglycerol (12-methyl-tetradecanoyl, anteiso-C15) + Diphosphate in the cytosol. anteisopentadecanoyl-phosphatidate cytidylyltransferase (EC 2.7.7.41), encoded by A1UK_RS15640 or A1UK_RS22050. MetaNetX MNXR80505.
- CDP-1,2-dianteisopentadecanoylglycerol (12-methyl-tetradecanoyl, anteiso-C15) + Glycerol 3-phosphate → CMP + H+ + Phosphatidylglycerophosphate (12-methyl-tetradecanoyl, anteiso-C15) in the cytosol. anteisopentadecanoyl-CDPdiacylglycerolsn-glycerol-3-phosphate 3-phosphatidyltransferase (EC 2.7.8.5), encoded by A1UK_RS13060 or A1UK_RS15645 or WP_001160187.1. MetaNetX MNXR28720.
- H2O + Phosphatidylglycerophosphate (12-methyl-tetradecanoyl, anteiso-C15) → Phosphatidylglycerol (12-methyl-tetradecanoyl, anteiso-C15) + phosphate in the cytosol. anteisopentadecanoyl-Phosphatidylglycerophosphate phosphohydrolase (EC 3.1.3.27), encoded by (A1UK_RS20895 or WP_000154044.1) or (A1UK_RS16085 or WP_001256530.1). MetaNetX MNXR28726.
- CDP-1,2-dianteisopentadecanoylglycerol (12-methyl-tetradecanoyl, anteiso-C15) + L-serine → CMP + H+ + Phosphatidylserine (12-methyl-tetradecanoyl, anteiso-C15) in the cytosol. anteisopentadecanoyl-CDPdiacylglycerol-serine O-phosphatidyltransferase (EC 2.7.8.8), encoded by A1UK_RS09660. MetaNetX MNXR28687.
- H+ + Phosphatidylserine (12-methyl-tetradecanoyl, anteiso-C15) → CO2 + Phosphatidylethanolamine (12-methyl-tetradecanoyl, anteiso-C15) in the cytosol. anteisopentadecanoyl-phosphatidylserine decarboxylase (EC 4.1.1.65), encoded by A1UK_RS00950 or WP_001572265.1. MetaNetX MNXR28693.
- fa12coa,Anteiso-C17:0 CoA Anteisoheptadecanoyl-CoA + Glycerol 3-phosphate → 1-anteisoheptadecanoyl-sn-glycerol 3-phosphate (14-methyl-hexadecanoyl, anteiso-C17) + CoA in the cytosol. anteisoheptadecanoyl-glycerol-3-phosphate O-acyltransferase (EC 2.3.1.15), encoded by (WP_001272796.1 or A1UK_RS01815) or (A1UK_RS17240 and A1UK_RS06970). MetaNetX MNXR28663.
- 1-anteisoheptadecanoyl-sn-glycerol 3-phosphate (14-methyl-hexadecanoyl, anteiso-C17) + fa12coa,Anteiso-C17:0 CoA Anteisoheptadecanoyl-CoA → CoA + 1,2-dianteisoheptadecanoyl-sn-glycerol 3-phosphate (14-methyl-hexadecanoyl, anteiso-C17) in the cytosol. anteisoheptadecanoyl-1-acylglycerol-3-phosphate O-acyltransferase (EC 2.3.1.51), encoded by A1UK_RS07175 or WP_000965712.1. MetaNetX MNXR28671.
- CTP + H+ + 1,2-dianteisoheptadecanoyl-sn-glycerol 3-phosphate (14-methyl-hexadecanoyl, anteiso-C17) → CDP-1,2-dianteisoheptadecanoylglycerol (14-methyl-hexadecanoyl, anteiso-C17) + Diphosphate in the cytosol. anteisoheptadecanoyl-phosphatidate cytidylyltransferase (EC 2.7.7.41), encoded by A1UK_RS22050 or A1UK_RS15640. MetaNetX MNXR80502.
- CDP-1,2-dianteisoheptadecanoylglycerol (14-methyl-hexadecanoyl, anteiso-C17) + Glycerol 3-phosphate → CMP + H+ + Phosphatidylglycerophosphate (14-methyl-hexadecanoyl, anteiso-C17) in the cytosol. anteisoheptadecanoyl-CDPdiacylglycerolsn-glycerol-3-phosphate 3-phosphatidyltransferase (EC 2.7.8.5), encoded by WP_001160187.1 or A1UK_RS15645 or A1UK_RS13060. MetaNetX MNXR28717.
- H2O + Phosphatidylglycerophosphate (14-methyl-hexadecanoyl, anteiso-C17) → Phosphatidylglycerol (14-methyl-hexadecanoyl, anteiso-C17) + phosphate in the cytosol. anteisoheptadecanoyl-Phosphatidylglycerophosphate phosphohydrolase (EC 3.1.3.27), encoded by (WP_000154044.1 or A1UK_RS20895) or (WP_001256530.1 or A1UK_RS16085). MetaNetX MNXR28723.
- CDP-1,2-dianteisoheptadecanoylglycerol (14-methyl-hexadecanoyl, anteiso-C17) + L-serine → CMP + H+ + Phosphatidylserine (14-methyl-hexadecanoyl, anteiso-C17) in the cytosol. anteisoheptadecanoyl-CDPdiacylglycerol-serine O-phosphatidyltransferase (EC 2.7.8.8), encoded by A1UK_RS09660. MetaNetX MNXR28684.

Subsystem: Glycerophospholipid metabolism